102618.7 (emmamglass/Bacterial_Pathogens_GENRE_Database): Porphyrin and chlorophyll metabolism
Organism: Helicobacter pylori NCTC 11637 = CCUG 17874 = ATCC 43504 = JCM 12093
21 reactions and 23 genes.
The model file names no subsystems; reactions are grouped by the subsystem or pathway that their identifiers have in BiGG, VMH, KEGG or MetaCyc, so a group may be only a fragment of its pathway.
Identifiers like hpn:HPIN_03645 are KEGG genes, often of other species, which seem to stand in for this genome's matching genes.

1. RXN-10642, EC 4.1.1.37
   UroporphyrinogenI + 4 H+ -> CoproporphyrinogenI + 4 CO2  (cytosol)
   Genes: hpn:HPIN_03645

2. rxn11665
   Mg-Protoporphyrin IX 13-monomethyl ester + H2O + A <-> 13(1)-Hydroxy-Mg-protoporphyrin IX 13-monomethyl ester + AH2  (cytosol)
   Genes: mxa:MXAN_4597 or eac:EAL2_c06740 or dti:Desti_0268

3. rxn11666
   13(1)-Hydroxy-Mg-protoporphyrin IX 13-monomethyl ester + A <-> 13(1)-Oxo-Mg-protoporphyrin IX 13-monomethyl ester + AH2  (cytosol)
   Genes: mxa:MXAN_4597 or eac:EAL2_c06740 or dti:Desti_0268

4. rxn11667
   13(1)-Oxo-Mg-protoporphyrin IX 13-monomethyl ester + A <-> Divinylprotochlorophyllide + AH2  (cytosol)
   Genes: mxa:MXAN_4597 or eac:EAL2_c06740 or dti:Desti_0268

5. CobT, EC 2.4.2.21
   Dimethylbenzimidazole + Nicotinate ribonucleotide <-> alpha-Ribazole 5'-phosphate + H+ + Niacin  (cytosol)
   Genes: bpsa:BBU_1201

6. Anaerobic Cobalt Chelatase, EC 4.99.1.3
   Co2+ + Sirohydrochlorin <-> Cobalt-precorrin 2 + 2 H+  (cytosol)
   Genes: kal:KALB_1452

7. S-Adenosyl-L-Methionine:Cobalt-Precorrin-5B (C1)-Methyltransferase, EC 2.1.1.195
   Cobalt-precorrin 5B + S-Adenosyl-L-methionine <-> Cobalt-precorrin 6 + S-Adenosyl-homocysteine + H+  (cytosol)
   Genes: pth:PTH_0951 or fpra:CG447_11805

8. rxn07588, EC 2.1.1.-, 2.1.1.132
   S-Adenosyl-L-methionine + Cobalt-precorrin 6B <-> Cobalt-precorrin 7 + S-Adenosyl-homocysteine + H+  (cytosol)
   Genes: pbq:C3V37_02295

9. Atp-Dependent Ferredoxin:Protochlorophyllide-A 7,8-Oxidoreductase, EC 1.18.-.-, 1.3.7.7
   Protochlorophyllide + H2O + ATP + H+ <-> Chlorophyllide + ADP + Phosphate  (cytosol)
   Genes: cph:Cpha266_2386 or bro:BRAD285_5759

10. Ferroxidase, Iron Ii:Oxygen Oxidoreductase, EC 1.16.3.1
   O2 + 4 H+ + 4 Fe2+ <-> 4 fe3 + 2 H2O  (cytosol)
   Genes: saci:Sinac_7157

11. FCLT, EC 4.99.1.1
   Protoporphyrin + Fe2+ <-> Heme + 2 H+  (cytosol)
   Genes: hpyg:HPOKI673_05345

12. Uroporphyrinogen Iii Decarboxylase, EC 4.1.1.37
   UroporphyrinogenIII + 4 H+ -> CoproporphyrinogenIII + 4 CO2  (cytosol)
   Genes: hpn:HPIN_03645

13. Coproporphyrinogen-Iii:S-Adenosyl-L-Methionine Oxidoreductase(Decarboxylating), EC 1.3.98.3, 1.3.99.22
   2 S-Adenosyl-L-methionine + CoproporphyrinogenIII <-> ProtoporphyrinogenIX + 2 5'-Deoxyadenosine + 2 CO2 + 2 L-Methionine  (cytosol)
   Genes: hph:HPLT_06135 or heb:U063_0969

14. HemG, EC 1.3.3.4
   3 O2 + 2 ProtoporphyrinogenIX <-> 6 H2O + 2 Protoporphyrin  (cytosol)

15. Magnesium-protoporphyrin IX chelatase, EC 6.6.1.1
   Mg + H2O + ATP + Protoporphyrin <-> Mg-protoporphyrin IX + ADP + Phosphate + 3 H+  (cytosol)
   Genes: stq:Spith_1491

16. Glutamate--Trna Ligase, EC 6.1.1.17, 6.1.1.24
   tRNA-Glu + ATP + L-Glutamate <-> L-Glutamyl-tRNA-Glu + PPi + AMP + H+  (cytosol)
   Genes: hpyc:HPOKI112_03825 or hph:HPLT_02335

17. L-Glutamate-Semialdehyde: Nadp+ Oxidoreductase(L-Glutamyl-Trna(Glu)-Forming), EC 1.2.1.70
   NADPH + H+ + L-Glutamyl-tRNA-Glu <-> L-Glutamate1-semialdehyde + NADP + tRNA-Glu  (cytosol)
   Genes: hpy:HP0239

18. (S)-4-Amino-5-oxopentanoate 4,5-aminomutase, EC 5.4.3.8
   L-Glutamate1-semialdehyde <-> 5-Aminolevulinate  (cytosol)
   Genes: hpf:HPF30_0988

19. 5-Aminolevulinate hydro-lyase(adding 5-aminolevulinate and, EC 4.2.1.24
   2 5-Aminolevulinate -> 2 H2O + H+ + Porphobilinogen  (cytosol)
   Genes: hpy:HP0163

20. (4-[2-carboxyethyl]-3-[carboxymethyl]pyrrol-2-yl)methyltransferase (hydrolysing), EC 2.5.1.61, 4.3.1.8
   4 Porphobilinogen + H2O -> Hydroxymethylbilane + 4 NH3  (cytosol)
   Genes: heb:U063_0579

21. Hydroxymethylbilane hydro-lyase(cyclizing), EC 4.2.1.75
   Hydroxymethylbilane <-> H2O + UroporphyrinogenIII  (cytosol)
   Genes: hpg:HPG27_1168